One subsystem of iSbBS512_1146 (pascalaldo/bigg_models_data), a genome-scale metabolic model of an organism or community that the file does not name: 22 reactions and 23 genes.
The model file names no subsystems; reactions are grouped by the subsystem or pathway that their identifiers have in BiGG, VMH, KEGG or MetaCyc, so a group may be only a fragment of its pathway.

reaction | equation | compartment | EC | gene rule | PMID
3-deoxy-D-arabino-heptulosonate 7-phosphate synthetase | D-Erythrose 4-phosphate + H2O + Phosphoenolpyruvate -> 2-Dehydro-3-deoxy-D-arabino-heptonate 7-phosphate + Phosphate | cytosol | 2.5.1.54 | SbBS512_E2988 or SbBS512_E0675 or SbBS512_E1908 | -
3-dehydroquinate synthase | 2-Dehydro-3-deoxy-D-arabino-heptonate 7-phosphate -> 3-Dehydroquinate + Phosphate | cytosol | 4.2.3.4 | SbBS512_E3766 | -
3-dehydroquinate dehydratase, irreversible | 3-Dehydroquinate -> 3-Dehydroshikimate + H2O | cytosol | 4.2.1.10 | SbBS512_E1896 | -
shikimate dehydrogenase | 3-Dehydroshikimate + H+ + NADPH <-> NADP+ + Shikimate | cytosol | 1.1.1.25, 1.1.1.282 | SbBS512_E1895 or SbBS512_E3666 | -
shikimate kinase | ATP + Shikimate -> ADP + H+ + Shikimate 5-phosphate | cytosol | 2.7.1.71 | SbBS512_E3767 or SbBS512_E0305 | -
3-phosphoshikimate 1-carboxyvinyltransferase | Phosphoenolpyruvate + Shikimate 5-phosphate <-> 5-O-(1-Carboxyvinyl)-3-phosphoshikimate + Phosphate | cytosol | 2.5.1.19 | SbBS512_E2420 | -
chorismate synthase | 5-O-(1-Carboxyvinyl)-3-phosphoshikimate -> chorismate + Phosphate | cytosol | 4.2.3.5 | SbBS512_E2707 | -
anthranilate synthase | chorismate + L-Glutamine -> Anthranilate + L-Glutamate + H+ + Pyruvate | cytosol | 4.1.3.27 | SbBS512_E1488 and SbBS512_E1489 | -
anthranilate phosphoribosyltransferase | Anthranilate + 5-Phospho-alpha-D-ribose 1-diphosphate -> Diphosphate + N-(5-Phospho-D-ribosyl)anthranilate | cytosol | 2.4.2.18 | SbBS512_E1488 | -
phosphoribosylanthranilate isomerase (irreversible) | N-(5-Phospho-D-ribosyl)anthranilate -> 1-(2-Carboxyphenylamino)-1-deoxy-D-ribulose 5-phosphate | cytosol | 5.3.1.24 | SbBS512_E1487 | -
indole-3-glycerol-phosphate synthase | 1-(2-Carboxyphenylamino)-1-deoxy-D-ribulose 5-phosphate + H+ -> C'-(3-Indolyl)-glycerol 3-phosphate + CO2 + H2O | cytosol | 4.1.1.48 | SbBS512_E1487 | -
tryptophan synthase (indoleglycerol phosphate) | C'-(3-Indolyl)-glycerol 3-phosphate + L-Serine -> Glyceraldehyde 3-phosphate + H2O + L-Tryptophan | cytosol | 4.2.1.20 | SbBS512_E1485 and SbBS512_E1486 | -
Tryptophanase (L-tryptophan) | H2O + L-Tryptophan <-> Indole + Ammonium + Pyruvate | cytosol | 4.1.99.1 | SbBS512_E4214 | -
tryptophan synthase (indole) | Indole + L-Serine -> H2O + L-Tryptophan | cytosol | 4.2.1.122, 4.2.1.20 | SbBS512_E1485 and SbBS512_E1486 | -
tryptophan synthase (indoleglycerol phosphate) | C'-(3-Indolyl)-glycerol 3-phosphate -> Glyceraldehyde 3-phosphate + Indole | cytosol | 4.1.2.8, 4.2.1.20 | SbBS512_E1485 and SbBS512_E1486 | -
phenylalanine transaminase | 2-Oxoglutarate + L-Phenylalanine <-> L-Glutamate + Phenylpyruvate | cytosol | 2.6.1.1, 2.6.1.5, 2.6.1.57 | SbBS512_E4541 or SbBS512_E2390 or SbBS512_E4150 | -
tyrosine transaminase | 2-Oxoglutarate + L-Tyrosine <-> 3-(4-Hydroxyphenyl)pyruvate + L-Glutamate | cytosol | 2.6.1.1, 2.6.1.5, 2.6.1.57 | SbBS512_E4541 or SbBS512_E2390 | -
chorismate mutase | chorismate -> Prephenate | cytosol | 5.4.99.5 | SbBS512_E2986 or SbBS512_E2987 | -
prephenate dehydrogenase | NAD+ + Prephenate -> 3-(4-Hydroxyphenyl)pyruvate + CO2 + NADH | cytosol | 1.3.1.12 | SbBS512_E2987 | -
prephenate dehydratase | H+ + Prephenate -> CO2 + H2O + Phenylpyruvate | cytosol | 4.2.1.51, 4.2.1.91 | SbBS512_E2986 | -
Quinate dehydrogenase | NAD+ + Quinate <-> 3-Dehydroquinate + 2 H+ + NADH | cytosol | 1.1.1.24, 1.1.1.282 | SbBS512_E1895 | -
phospho-L-tyrosine phosphatase (periplasmic) | H2O + Phosphotyrosine -> Phosphate + L-Tyrosine | periplasm | - | SbBS512_E4569 | -

Genes: SbBS512_E1488, SbBS512_E1489, SbBS512_E2986, SbBS512_E2987, SbBS512_E2707, SbBS512_E2988, SbBS512_E0675, SbBS512_E1908, SbBS512_E3766, SbBS512_E1896, SbBS512_E1487, SbBS512_E4541, SbBS512_E2390, SbBS512_E4150, SbBS512_E2420, SbBS512_E1895, SbBS512_E3666, SbBS512_E3767, SbBS512_E0305, SbBS512_E4214, SbBS512_E1485, SbBS512_E1486, SbBS512_E4569

Subsystem: Tyrosine, Tryptophan, and Phenylalanine Metabolism